Vitamin B12 metabolism in Staphylococcus aureus subsp aureus JH9
Subsystem of AGORA2 Staphylococcus aureus subsp aureus JH9, a genome-scale metabolic model of Staphylococcus aureus subsp aureus JH9, version 2.01. It holds 11 reactions and 3 genes.

- ATP + Cobinamide + proton <=> Adenosyl cobinamide + triphosphate(5-) in the cytosol. Cobinamide adenyltransferase (EC 2.5.1.17), no gene assigned. MetaNetX MNXR81868.
- Adenosyl cobinamide + ATP => Adenosyl cobinamide phosphate + ADP + proton in the cytosol. Adenosyl cobinamide kinase (EC 2.7.1.156), no gene assigned. MetaNetX MNXR81559.
- Adenosyl cobinamide phosphate + GTP + proton => Adenosine-GDP-cobinamide + Diphosphate in the cytosol. Adenosyl cobinamide phosphate guanyltransferase (EC 2.7.1.156), no gene assigned. MetaNetX MNXR356.
- Adenosine-GDP-cobinamide + N1-(alpha-D-ribosyl)-5,6-dimethylbenzimidazole => Adenosylcobalamin + GMP + proton in the cytosol. Adenosylcobalamin 5-phosphate synthase (EC 3.1.3.73), no gene assigned. MetaNetX MNXR81563.
- ATP + Cob(I)alamin + proton <=> Adenosylcobalamin + triphosphate(5-) in the cytosol. cob(I)alamin adenosyltransferase (EC 2.5.1.17), no gene assigned. MetaNetX MNXR81874.
- 2 S-Adenosyl-L-methionine + Coproporphyrinogen III => 2 Carbon dioxide + 2 5-Deoxyadenosine + 2 L-methionine + Protoporphyrinogen IX in the cytosol. Oxygen Independent coproporphyrinogen-III oxidase (EC 1.3.99.22), no gene assigned. MetaNetX MNXR1273.
- N1-(5-Phospho-alpha-D-ribosyl)-5,6-dimethylbenzimidazole + Water => hydrogenphosphate + N1-(alpha-D-ribosyl)-5,6-dimethylbenzimidazole in the cytosol. alpha-ribazole 5-phosphate phosphatase (EC 3.1.3.-), no gene assigned. MetaNetX MNXR4671.
- S-Adenosyl-L-methionine + Uroporphyrinogen III <=> S-Adenosyl-L-homocysteine + proton + Precorrin 1 in the cytosol. S adenosyl L methionine uroporphyrinogen III C methyltransferase, encoded by SAURJH9_RS13160. MetaNetX MNXR5475.
- S-Adenosyl-L-methionine + Precorrin 1 <=> S-Adenosyl-L-homocysteine + dihydrosirohydrochlorin in the cytosol. S adenosyl L methionine precorrin 1 C methyltransferase, encoded by SAURJH9_RS13160. MetaNetX MNXR6043.
- dihydrosirohydrochlorin + Nicotinamide adenine dinucleotide => proton + Nicotinamide adenine dinucleotide - reduced + sirohydrochlorin in the cytosol. sirohydrochlorin dehydrogenase (NAD) (EC 1.3.1.76, 2.1.1.107), encoded by 359786.13.2562_2.peg or 359786.13.2787_1.peg. MetaNetX MNXR69898.
- Fe2+ + sirohydrochlorin => 3 proton + Siroheme in the cytosol. sirohydrochlorin ferrochelatase (EC 2.1.1.107, 1.3.1.76, 4.99.1.4), no gene assigned. MetaNetX MNXR69900.

Genes: SAURJH9_RS13160, 359786.13.2562_2.peg, 359786.13.2787_1.peg